One subsystem of Ligilactobacillus_salivarius_MAG_02_testmultiplegenomes (TheMEMOLab/SalmonMicrobialGenomeAtlas_SMGA), a genome-scale metabolic model of Ligilactobacillus salivarius: 13 reactions and 27 genes.
The model file names no subsystems; reactions are grouped by the subsystem or pathway that their identifiers have in BiGG, VMH, KEGG or MetaCyc, so a group may be only a fragment of its pathway.

reaction | equation | compartment | EC | gene rule | PMID
Carbon dioxide ammonia ligase ADP forming carbamate phosphorylating | 2 ATP + H2O + CO2 + Ammonium -> 3 H+ + 2 ADP + Phosphate + Carbamoyl phosphate | cytosol | 6.3.4.16, 6.3.4.16- | Ligilactobacillus_salivarius_MAG_02__testmultiplegenomes.RAST.CDS.331 | -
Succinate semialdehyde NAD plus oxidoreductase | H2O + Nicotinamide adenine dinucleotide + Succinic semialdehyde -> 2 H+ + Nicotinamide adenine dinucleotide - reduced + Succinate | cytosol | 1.2.1.16, 1.2.1.24 | Ligilactobacillus_salivarius_MAG_02__testmultiplegenomes.RAST.CDS.1776 | -
L Glutamate NADP plus oxidoreductase deaminating | H2O + Nicotinamide adenine dinucleotide phosphate + L-Glutamate <-> H+ + Ammonium + Nicotinamide adenine dinucleotide phosphate - reduced + 2-Oxoglutarate | cytosol | 1.4.1.3, 1.4.1.4 | Ligilactobacillus_salivarius_MAG_02__testmultiplegenomes.RAST.CDS.1775 | -
L Aspartate 2 oxoglutarate aminotransferase | 2-Oxoglutarate + L-Aspartate <-> L-Glutamate + Oxaloacetate | cytosol | 2.6.1.1 | Ligilactobacillus_salivarius_MAG_02__testmultiplegenomes.RAST.CDS.854 or Ligilactobacillus_salivarius_MAG_02__testmultiplegenomes.RAST.CDS.1246 or Ligilactobacillus_salivarius_MAG_02__testmultiplegenomes.RAST.CDS.982 | -
L Glutamate ammonia ligase ADP forming | ATP + Ammonium + L-Glutamate -> H+ + ADP + Phosphate + L-Glutamine | cytosol | 6.3.1.2 | Ligilactobacillus_salivarius_MAG_02__testmultiplegenomes.RAST.CDS.1804 | -
L Glutamine amidohydrolase | H2O + L-Glutamine -> Ammonium + L-Glutamate | cytosol | 3.5.1.2, 3.5.1.38, 6.3.5.4 | (Ligilactobacillus_salivarius_MAG_02__testmultiplegenomes.RAST.CDS.570 or Ligilactobacillus_salivarius_MAG_02__testmultiplegenomes.RAST.CDS.1504) or (Ligilactobacillus_salivarius_MAG_02__testmultiplegenomes.RAST.CDS.571 or Ligilactobacillus_salivarius_MAG_02__testmultiplegenomes.RAST.CDS.1505) | -
L glutamine D fructose 6 phosphate isomerase deaminating | L-Glutamine + D-Fructose 6-phosphate <-> L-Glutamate + D-Glucosamine 6-phosphate | cytosol | 2.6.1.16 | Ligilactobacillus_salivarius_MAG_02__testmultiplegenomes.RAST.CDS.429 | -
L aspartate L glutamine amido ligase AMP forming | ATP + H2O + L-Glutamine + L-Aspartate -> 2 H+ + Diphosphate + AMP + L-Glutamate + L-Asparagine | cytosol | 6.3.5.4 | Ligilactobacillus_salivarius_MAG_02__testmultiplegenomes.RAST.CDS.1928 or Ligilactobacillus_salivarius_MAG_02__testmultiplegenomes.RAST.CDS.293 | -
L Asparagine amidohydrolase | H2O + L-Asparagine -> Ammonium + L-Aspartate | cytosol | 3.5.1.1, 3.5.1.38 | Ligilactobacillus_salivarius_MAG_02__testmultiplegenomes.RAST.CDS.239 or Ligilactobacillus_salivarius_MAG_02__testmultiplegenomes.RAST.CDS.240 or Ligilactobacillus_salivarius_MAG_02__testmultiplegenomes.RAST.CDS.1330 or Ligilactobacillus_salivarius_MAG_02__testmultiplegenomes.RAST.CDS.348 or Ligilactobacillus_salivarius_MAG_02__testmultiplegenomes.RAST.CDS.349 | -
L aspartate ammonia ligase AMP forming | ATP + Ammonium + L-Aspartate -> 2 H+ + Diphosphate + AMP + L-Asparagine | cytosol | 6.3.1.1, 6.3.5.4 | Ligilactobacillus_salivarius_MAG_02__testmultiplegenomes.RAST.CDS.1135 or Ligilactobacillus_salivarius_MAG_02__testmultiplegenomes.RAST.CDS.145 or Ligilactobacillus_salivarius_MAG_02__testmultiplegenomes.RAST.CDS.2111 or Ligilactobacillus_salivarius_MAG_02__testmultiplegenomes.RAST.CDS.1134 | -
aspartate racemase | L-Aspartate <-> D-Aspartate | cytosol | 5.1.1.13 | Ligilactobacillus_salivarius_MAG_02__testmultiplegenomes.RAST.CDS.34 or Ligilactobacillus_salivarius_MAG_02__testmultiplegenomes.RAST.CDS.468 | -
L Citrulline L aspartate ligase AMP forming | ATP + L-Aspartate + L-Citrulline -> 2 H+ + Diphosphate + AMP + N(omega)-(L-Arginino)succinate | cytosol | 6.3.4.5 | Ligilactobacillus_salivarius_MAG_02__testmultiplegenomes.RAST.CDS.1251 | -
2 Nomega L argininosuccinate arginine lyase fumarate forming | N(omega)-(L-Arginino)succinate <-> Fumarate + L-Arginine | cytosol | 4.3.2.1 | Ligilactobacillus_salivarius_MAG_02__testmultiplegenomes.RAST.CDS.1250 | -

Subsystem: Alanine, aspartate and glutamate metabolism